Pyruvate metabolism in Paraclostridium bifermentans ATCC 638
Subsystem of EMBL GEMs Paraclostridium bifermentans ATCC 638, a genome-scale metabolic model of Paraclostridium bifermentans ATCC 638. It holds 10 reactions and 13 genes.
The model file names no subsystems; reactions are grouped by the subsystem or pathway that their identifiers have in BiGG, VMH, KEGG or MetaCyc, so a group may be only a fragment of its pathway.

1. Acetate kinase (ACKr), EC 2.7.2.15
   Acetate + ATP <-> Acetyl phosphate + ADP  (cytosol)
   Genes: KXZ80_RS12780

2. Phosphotransacetylase (PTAr), EC 2.3.1.8
   Acetyl-CoA + Phosphate <-> Acetyl phosphate + CoA  (cytosol)
   Genes: ptb

3. Alcohol dehydrogenase (ethanol) (ALCD2x), EC 1.1.1.71
   Ethanol + NAD+ <-> Acetaldehyde + H+ + NADH  (cytosol)
   Genes: KXZ80_RS05190 or adhE

4. Acetaldehyde dehydrogenase (acetylating) (ACALD), EC 1.2.1.10
   Acetaldehyde + CoA + NAD+ <-> Acetyl-CoA + H+ + NADH  (cytosol)
   Genes: adhE or KXZ80_RS05240 or adhE

5. Succinyl-CoA:acetate CoA transferase (SUCOAACTr), EC 2.8.3.18
   Acetate + Succinyl-CoA <-> Acetyl-CoA + Succinate  (cytosol)
   Genes: KXZ80_RS05920

6. Lactate racemase (LacR), EC 5.1.2.1
   L-Lactate <-> D-Lactate  (cytosol)
   Genes: larA

7. D-lactate dehydrogenase (LDH_D), EC 1.1.1.28
   D-Lactate + NAD+ <-> H+ + NADH + Pyruvate  (cytosol)
   Genes: KXZ80_RS01455

8. Pyruvate formate lyase (PFL), EC 2.3.1.54
   CoA + Pyruvate -> Acetyl-CoA + Formate  (cytosol)
   Genes: pflB or (pflA and pflB)

9. Sodium transport out via ABC system (NAabcO), EC 3.6.3.15, 3.6.3.7
   ATP [cytosol] + H2O [cytosol] + Sodium [cytosol] -> ADP [cytosol] + H+ [cytosol] + Phosphate [cytosol] + Sodium [extracellular space]
   Genes: KXZ80_RS06770 and KXZ80_RS06775

10. Oxaloacetate decarboxylase (OAADC), EC 4.1.1.3
   H+ + Oxaloacetate -> CO2 + Pyruvate  (cytosol)
   Genes: KXZ80_RS11100